A KEGG organism pathway
Organism: Diaphorobacter sp. JS3050 (Prokaryotes > Bacteria > Betaproteobacteria > Diaphorobacter)
The steps and any description are KEGG's general ones. This genome's genes are matched to them by orthology.
Only part of this genome's gene assignments is listed here. (part 2 of 2)

Further reactions
2,5-Diamino-6-(5-phospho-D-ribosylamino)pyrimidin-4(3H)-one <=> 5-Amino-6-(5'-phosphoribosylamino)uracil. 2,5-Diamino-6-(5-phospho-D-ribosylamino)pyrimidin-4(3H)-one + H2O <=> 5-Amino-6-(5'-phosphoribosylamino)uracil + Ammonia (R03459, EC 3.5.4.26). Catalysed by diaminohydroxyphosphoribosylaminopyrimidine deaminase / 5-amino-6-(5-phosphoribosylamino)uracil reductase: ribD (HND92_14005).
5-Amino-6-(5'-phosphoribosylamino)uracil <=> 5-Amino-6-(5'-phospho-D-ribitylamino)uracil. 5-Amino-6-(5'-phospho-D-ribitylamino)uracil + NADP+ <=> 5-Amino-6-(5'-phosphoribosylamino)uracil + NADPH + H+ (R03458, EC 1.1.1.193). Catalysed by diaminohydroxyphosphoribosylaminopyrimidine deaminase / 5-amino-6-(5-phosphoribosylamino)uracil reductase: ribD.
D-Ribulose 5-phosphate <=> L-3,4-Dihydroxybutan-2-one 4-phosphate. D-Ribulose 5-phosphate <=> L-3,4-Dihydroxybutan-2-one 4-phosphate + Formate (R07281, EC 4.1.99.12). Catalysed by 3,4-dihydroxy 2-butanone 4-phosphate synthase: ribB (HND92_08810); 3,4-dihydroxy 2-butanone 4-phosphate synthase / GTP cyclohydrolase II: ribB.
Demethylmenaquinol <=> Menaquinol. Demethylmenaquinol + S-Adenosyl-L-methionine <=> Menaquinol + S-Adenosyl-L-homocysteine (R09736, EC 2.1.1.163). Catalysed by demethylmenaquinone methyltransferase / 2-methoxy-6-polyprenyl-1,4-benzoquinol methylase: ubiE.
3,4-Dihydroxy-L-phenylalanine <=> 4,5-seco-Dopa. 3,4-Dihydroxy-L-phenylalanine + Oxygen <=> 4,5-seco-Dopa (R08836, EC 1.13.11.-). Catalysed by 4,5-DOPA dioxygenase extradiol: ygiD (HND92_08920).
Uroporphyrinogen III <=> Precorrin 2. 2 S-Adenosyl-L-methionine + Uroporphyrinogen III <=> 2 S-Adenosyl-L-homocysteine + Precorrin 2 (R03194, EC 2.1.1.107). Catalysed by uroporphyrin-III C-methyltransferase: cobA (HND92_10675), cobA (HND92_12725); uroporphyrin-III C-methyltransferase: HND92_12965.
Anthraniloyl-CoA <=> 2-Methylquinolin-4-ol. Anthraniloyl-CoA + 2 Malonyl-CoA <=> 2-Methylquinolin-4-ol + 3 CO2 + 3 CoA (R12049, EC 2.3.1.-). Catalysed by acyl carrier protein: acpP (HND92_14450).
L-Serine <=> O-Acetyl-L-serine. L-Serine + Acetyl-CoA <=> O-Acetyl-L-serine + CoA (R00586, EC 2.3.1.30). Catalysed by serine O-acetyltransferase: cysE (HND92_06090).
3-Methyl-2-oxobutanoic acid <=> 2-Dehydropantoate. 5,10-Methylenetetrahydrofolate + 3-Methyl-2-oxobutanoic acid + H2O <=> Tetrahydrofolate + 2-Dehydropantoate (R01226, EC 2.1.2.11). Catalysed by 3-methyl-2-oxobutanoate hydroxymethyltransferase: panB (HND92_15645).
L-Arogenate <=> L-Phenylalanine. L-Arogenate <=> L-Phenylalanine + H2O + CO2 (R00691, EC 4.2.1.51). Catalysed by chorismate mutase / prephenate dehydratase: pheA.
L-Histidine => Hercynine. L-Histidine + 3 S-Adenosyl-L-methionine + H+ <=> Hercynine + 3 S-Adenosyl-L-homocysteine (R01169, EC 2.1.1.44). Catalysed by L-histidine Nalpha-methyltransferase: egtD (HND92_08670).
trans,trans-Farnesyl diphosphate <=> di-trans,poly-cis-Undecaprenyl diphosphate. trans,trans-Farnesyl diphosphate + 8 Isopentenyl diphosphate <=> di-trans,poly-cis-Undecaprenyl diphosphate + 8 Diphosphate (R06447, EC 2.5.1.31). Catalysed by undecaprenyl diphosphate synthase: uppS (HND92_07200).
Acyl-carrier protein + Malonyl-CoA <=> Malonyl-[acyl-carrier protein]. Malonyl-CoA + Acyl-carrier protein <=> CoA + Malonyl-[acyl-carrier protein] (R01626, EC 2.3.1.39). Catalysed by [acyl-carrier-protein] S-malonyltransferase: fabD (HND92_14460).
Acetyl-CoA <=> Malonyl-CoA. ATP + Acetyl-CoA + HCO3- <=> ADP + Orthophosphate + Malonyl-CoA (R00742, EC 6.4.1.2). Catalysed by acetyl-CoA carboxylase, biotin carboxylase subunit: accC (HND92_16245).
Acetate <=> Acetyl-CoA. ATP + Acetate + CoA <=> AMP + Diphosphate + Acetyl-CoA (R00235, EC 6.2.1.1). Catalysed by acetyl-CoA synthetase: acs (HND92_06185).
Malonyl-CoA <=> Dodecanoyl-[acyl-carrier protein]. Malonyl-CoA + Acetyl-CoA <=> Dodecanoyl-[acyl-carrier protein] (R11671). Catalysed by enoyl-[acyl-carrier protein] reductase I: fabI (HND92_10980); [acyl-carrier-protein] S-malonyltransferase: fabD.
Pyruvate <=> Phosphoenolpyruvate. ATP + Pyruvate + H2O <=> AMP + Phosphoenolpyruvate + Orthophosphate (R00199, EC 2.7.9.2). Catalysed by pyruvate, water dikinase: ppsA (HND92_12900).
Pyruvate <=> Phosphoenolpyruvate. ATP + Pyruvate <=> ADP + Phosphoenolpyruvate (R00200, EC 2.7.1.40). Catalysed by pyruvate kinase: pyk (HND92_17945).
Pyruvate <=> Acetyl-CoA. Pyruvate + CoA + NAD+ <=> Acetyl-CoA + CO2 + NADH + H+ (R00209, EC 1.2.1.104). Catalysed by pyruvate dehydrogenase E1 component: aceE (HND92_09040), mdeB (HND92_12000); dihydrolipoyl dehydrogenase: lpdA; pyruvate dehydrogenase E2 component (dihydrolipoyllysine-residue acetyltransferase): aceF (HND92_09045).
Dimethylallyl diphosphate <=> tRNA containing 6-isopentenyladenosine. Dimethylallyl diphosphate + tRNA adenine <=> Diphosphate + tRNA containing 6-isopentenyladenosine (R01122, EC 2.5.1.75). Catalysed by tRNA dimethylallyltransferase: miaA (HND92_13610).
Dimethylallyl diphosphate <=> 1-Hydroxy-2-methyl-2-butenyl 4-diphosphate. Dimethylallyl diphosphate + 2 Oxidized ferredoxin + H2O <=> 1-Hydroxy-2-methyl-2-butenyl 4-diphosphate + 2 Reduced ferredoxin + 2 H+ (R08210, EC 1.17.7.4). Catalysed by 4-hydroxy-3-methylbut-2-en-1-yl diphosphate reductase: ispH.
Menaquinone <=> Menaquinol. Menaquinone + H+ + NADH <=> Menaquinol + NAD+ (R02964, EC 1.6.5.2). Catalysed by NAD(P)H dehydrogenase (quinone): wrbA (HND92_00300).
Phylloquinol <=> Phylloquinone. Phylloquinone + NADH + H+ <=> Phylloquinol + NAD+ (R03816, EC 1.6.5.2). Catalysed by NAD(P)H dehydrogenase (quinone): wrbA.
L-Valine <=> 3-Methyl-2-oxobutanoic acid. L-Valine + Pyruvate <=> 3-Methyl-2-oxobutanoic acid + L-Alanine (R01215, EC 2.6.1.66). Catalysed by alanine-synthesizing transaminase: HND92_14100.
2-Oxoglutarate <=> Succinyl-CoA. 2-Oxoglutarate + CoA + NAD+ <=> Succinyl-CoA + CO2 + NADH + H+ (R08549, EC 1.2.1.105). Catalysed by 2-oxoglutarate dehydrogenase E1 component: HND92_10905; dihydrolipoyl dehydrogenase: lpdA; 2-oxoglutarate dehydrogenase E2 component (dihydrolipoamide succinyltransferase): odhB (HND92_10900).
L-Glutamate <=> N-Acetyl-L-glutamate. Acetyl-CoA + L-Glutamate <=> CoA + N-Acetyl-L-glutamate (R00259, EC 2.3.1.1). Catalysed by glutamate N-acetyltransferase / amino-acid N-acetyltransferase: argJ (HND92_05155); amino-acid N-acetyltransferase: argA (HND92_08465).
N-Acetyl-L-glutamate <=> N-Acetyl-L-glutamate 5-phosphate. ATP + N-Acetyl-L-glutamate <=> ADP + N-Acetyl-L-glutamate 5-phosphate (R02649, EC 2.7.2.8). Catalysed by acetylglutamate kinase: argB (HND92_04170).
Heme <=> Heme O. Heme + H2O + trans,trans-Farnesyl diphosphate <=> Heme O + Diphosphate (R07411, EC 2.5.1.141). Catalysed by heme o synthase: HND92_15785.
3-Phospho-D-glycerate <=> 3-Phosphonooxypyruvate. 3-Phospho-D-glycerate + NAD+ <=> 3-Phosphonooxypyruvate + NADH + H+ (R01513, EC 1.1.1.95). Catalysed by D-3-phosphoglycerate dehydrogenase / 2-oxoglutarate reductase: serA (HND92_05320), HND92_10620.
L-Serine <=> Pyruvate. L-Serine <=> Pyruvate + Ammonia (R00220, EC 4.3.1.19). Catalysed by threonine dehydratase: HND92_17345.
L-Serine <=> O-Phospho-L-serine. O-Phospho-L-serine + H2O <=> L-Serine + Orthophosphate (R00582, EC 3.1.3.3). Catalysed by phosphoserine phosphatase: serB (HND92_13855).
O-Phospho-L-serine <=> 3-Phosphonooxypyruvate. O-Phospho-L-serine + 2-Oxoglutarate <=> 3-Phosphonooxypyruvate + L-Glutamate (R04173, EC 2.6.1.52). Catalysed by phosphoserine aminotransferase: serC (HND92_07690).
L-Homocysteine <=> L-Methionine. 5-Methyltetrahydrofolate + L-Homocysteine <=> Tetrahydrofolate + L-Methionine (R00946, EC 2.1.1.13). Catalysed by 5-methyltetrahydrofolate--homocysteine methyltransferase: metH (HND92_00865).
2-(2'-Methylthio)ethylmalic acid <=> 3-(2'-Methylthio)ethylmalic acid (R08620, EC 4.2.1.170). Catalysed by 3-isopropylmalate/(R)-2-methylmalate dehydratase large subunit: leuC.
L-Homocysteine <=> L-Methionine. 5-Methyltetrahydropteroyltri-L-glutamate + L-Homocysteine <=> Tetrahydropteroyltri-L-glutamate + L-Methionine (R04405, EC 2.1.1.14). Catalysed by 5-methyltetrahydropteroyltriglutamate--homocysteine methyltransferase: metE (HND92_11785).
2-Phospho-D-glycerate <=> Phosphoenolpyruvate. 2-Phospho-D-glycerate <=> Phosphoenolpyruvate + H2O (R00658, EC 4.2.1.11). Catalysed by enolase 1/2/3: eno (HND92_05885).
2-Phospho-D-glycerate <=> 3-Phospho-D-glycerate (R01518, EC 5.4.2.11). Catalysed by 2,3-bisphosphoglycerate-dependent phosphoglycerate mutase: gpmA (HND92_15675).
Ammonia <=> L-Glutamine. L-Glutamine + H2O <=> L-Glutamate + Ammonia (R00256, EC 6.3.5.5). Catalysed by carbamoyl-phosphate synthase large subunit: carB; carbamoyl-phosphate synthase small subunit: carA.
L-Proline <=> (S)-1-Pyrroline-5-carboxylate. L-Proline + Quinone <=> (S)-1-Pyrroline-5-carboxylate + Hydroquinone (R01253, EC 1.5.5.2). Catalysed by RHH-type transcriptional regulator, proline utilization regulon repressor / proline dehydrogenase / delta 1-pyrroline-5-carboxylate dehydrogenase: putA (HND92_07985).
ATP + Glycerol <=> ADP + sn-Glycerol 3-phosphate (R00847, EC 2.7.1.30). Catalysed by glycerol kinase: glpK (HND92_02335).
CDP-diacylglycerol <=> Phosphatidylserine. CDP-diacylglycerol + L-Serine <=> CMP + Phosphatidylserine (R01800, EC 2.7.8.8). Catalysed by CDP-diacylglycerol---serine O-phosphatidyltransferase: pssA (HND92_00430), pssA (HND92_11140).
Phosphatidylserine <=> Phosphatidylethanolamine. Phosphatidylserine <=> Phosphatidylethanolamine + CO2 (R02055, EC 4.1.1.65). Catalysed by phosphatidylserine decarboxylase: psd (HND92_11605).
ADP <=> ATP. ATP + NDP <=> ADP + Nucleoside triphosphate (R00331, EC 2.7.4.6). Catalysed by nucleoside-diphosphate kinase: ndk (HND92_06690).
N-Acetyl-L-glutamate 5-semialdehyde <=> N-Acetyl-L-glutamate 5-phosphate. N-Acetyl-L-glutamate 5-semialdehyde + Orthophosphate + NADP+ <=> N-Acetyl-L-glutamate 5-phosphate + NADPH + H+ (R03443, EC 1.2.1.38). Catalysed by N-acetyl-gamma-glutamyl-phosphate reductase: argC (HND92_18405).
S-Adenosylmethioninamine + Putrescine <=> Spermidine. S-Adenosylmethioninamine + Putrescine <=> 5'-Methylthioadenosine + Spermidine (R01920, EC 2.5.1.16). Catalysed by spermidine synthase: speE (HND92_04920).
sn-Glycerol 3-phosphate <=> 1-Acyl-sn-glycerol 3-phosphate. Acyl phosphate + sn-Glycerol 3-phosphate <=> 1-Acyl-sn-glycerol 3-phosphate + Orthophosphate (R12241, EC 2.3.1.275). Catalysed by acyl phosphate:glycerol-3-phosphate acyltransferase: plsY (HND92_12190).
D-Ribulose 5-phosphate <=> D-Xylulose 5-phosphate (R01529, EC 5.1.3.1). Catalysed by ribulose-phosphate 3-epimerase: rpe (HND92_01830).
2-Polyprenyl-6-methoxy-1,4-benzoquinone <=> 2-Polyprenyl-3-methyl-6-methoxy-1,4-benzoquinone. 2-Polyprenyl-6-methoxy-1,4-benzoquinone + S-Adenosyl-L-methionine <=> 2-Polyprenyl-3-methyl-6-methoxy-1,4-benzoquinone + S-Adenosyl-L-homocysteine (R08774). Catalysed by demethylmenaquinone methyltransferase / 2-methoxy-6-polyprenyl-1,4-benzoquinol methylase: ubiE.
2-Polyprenyl-3-methyl-6-methoxy-1,4-benzoquinone <=> 2-Polyprenyl-3-methyl-5-hydroxy-6-methoxy-1,4-benzoquinone. 2-Polyprenyl-3-methyl-6-methoxy-1,4-benzoquinone + Reduced acceptor + Oxygen <=> 2-Polyprenyl-3-methyl-5-hydroxy-6-methoxy-1,4-benzoquinone + Acceptor + H2O (R08775, EC 1.14.13.-). Catalysed by 3-demethoxyubiquinol 3-hydroxylase: coq7.
D-Glyceraldehyde 3-phosphate <=> 3-Phospho-D-glyceroyl phosphate. D-Glyceraldehyde 3-phosphate + Orthophosphate + NAD+ <=> 3-Phospho-D-glyceroyl phosphate + NADH + H+ (R01061, EC 1.2.1.12). Catalysed by glyceraldehyde 3-phosphate dehydrogenase (phosphorylating): gap (HND92_17970).
D-Glyceraldehyde 3-phosphate + D-Fructose 6-phosphate <=> D-Erythrose 4-phosphate + D-Xylulose 5-phosphate. D-Fructose 6-phosphate + D-Glyceraldehyde 3-phosphate <=> D-Erythrose 4-phosphate + D-Xylulose 5-phosphate (R01067, EC 2.2.1.1). Catalysed by transketolase: tkt (HND92_17965).
D-Glyceraldehyde 3-phosphate + Sedoheptulose 7-phosphate <=> D-Xylulose 5-phosphate + D-Ribose 5-phosphate. Sedoheptulose 7-phosphate + D-Glyceraldehyde 3-phosphate <=> D-Ribose 5-phosphate + D-Xylulose 5-phosphate (R01641, EC 2.2.1.1). Catalysed by transketolase: tkt.
D-Ribose 5-phosphate <=> 5-Phospho-alpha-D-ribose 1-diphosphate. ATP + D-Ribose 5-phosphate <=> AMP + 5-Phospho-alpha-D-ribose 1-diphosphate (R01049, EC 2.7.6.1). Catalysed by ribose-phosphate pyrophosphokinase: HND92_01920.
D-Ribose 5-phosphate <=> D-Ribulose 5-phosphate (R01056, EC 5.3.1.6). Catalysed by ribose 5-phosphate isomerase A: rpiA (HND92_09010).
D-Glyceraldehyde 3-phosphate + Sedoheptulose 7-phosphate <=> D-Erythrose 4-phosphate + D-Fructose 6-phosphate. Sedoheptulose 7-phosphate + D-Glyceraldehyde 3-phosphate <=> D-Erythrose 4-phosphate + D-Fructose 6-phosphate (R08575, EC 2.2.1.2). Catalysed by transaldolase: tal (HND92_04715).
L-2-Aminoadipate <=> 2-Oxoadipate. L-2-Aminoadipate + 2-Oxoglutarate <=> 2-Oxoadipate + L-Glutamate (R01939, EC 2.6.1.39). Catalysed by 2-aminoadipate transaminase: HND92_13905.
2-Oxoadipate <=> Glutaryl-CoA. 2-Oxoadipate + CoA + NAD+ <=> Glutaryl-CoA + CO2 + NADH + H+ (R01933, EC 1.2.1.-). Catalysed by dihydrolipoyl dehydrogenase: lpdA; 2-oxoglutarate dehydrogenase E2 component (dihydrolipoamide succinyltransferase): odhB.
S-Adenosyl-L-methionine <=> S-Adenosylmethioninamine. S-Adenosyl-L-methionine + H+ <=> S-Adenosylmethioninamine + CO2 (R00178, EC 4.1.1.50). Catalysed by S-adenosylmethionine decarboxylase: speD (HND92_04925).
L-Arginine <=> Urea + L-Ornithine. L-Arginine + H2O <=> L-Ornithine + Urea (R00551, EC 3.5.3.1). Catalysed by arginase: rocF (HND92_01255).
Propanoyl-CoA <=> (S)-Methylmalonyl-CoA. ATP + Propanoyl-CoA + HCO3- <=> ADP + Orthophosphate + (S)-Methylmalonyl-CoA (R01859, EC 6.4.1.3). Catalysed by propionyl-CoA carboxylase beta subunit: HND92_09450.
(S)-Malate <=> Fumarate. (S)-Malate <=> Fumarate + H2O (R01082, EC 4.2.1.2). Catalysed by fumarate hydratase, class I: HND92_06135; fumarate hydratase, class II: fumC (HND92_06140).
alpha-D-Glucose 6-phosphate <=> beta-D-Glucose 6-phosphate (R02739, EC 5.3.1.9). Catalysed by glucose-6-phosphate isomerase: pgi (HND92_04720).
beta-D-Glucose 6-phosphate <=> D-Glucono-1,5-lactone 6-phosphate. beta-D-Glucose 6-phosphate + NADP+ <=> D-Glucono-1,5-lactone 6-phosphate + NADPH + H+ (R02736, EC 1.1.1.363, 1.1.1.49). Catalysed by glucose-6-phosphate 1-dehydrogenase: zwf (HND92_04710).
beta-D-Glucose 6-phosphate <=> D-Glucono-1,5-lactone 6-phosphate. beta-D-Glucose 6-phosphate + NAD+ <=> D-Glucono-1,5-lactone 6-phosphate + NADH + H+ (R10907, EC 1.1.1.363). Catalysed by glucose-6-phosphate 1-dehydrogenase: zwf.
alpha-D-Glucose 6-phosphate <=> beta-D-Fructose 6-phosphate (R02740, EC 5.3.1.9). Catalysed by glucose-6-phosphate isomerase: pgi.
alpha-D-Glucose 6-phosphate <=> D-Fructose 6-phosphate (R13199, EC 5.3.1.9). Catalysed by glucose-6-phosphate isomerase: pgi.
D-Glucono-1,5-lactone <=> D-Gluconic acid. D-Glucono-1,5-lactone + H2O <=> D-Gluconic acid (R01519, EC 3.1.1.17). Catalysed by gluconolactonase: HND92_09680.
D-Glucose 6-phosphate <=> D-Fructose 6-phosphate (R00771, EC 5.3.1.9). Catalysed by glucose-6-phosphate isomerase: pgi.
L-Homoserine <=> O-Succinyl-L-homoserine. Succinyl-CoA + L-Homoserine <=> CoA + O-Succinyl-L-homoserine (R01777, EC 2.3.1.46). Catalysed by homoserine O-acetyltransferase/O-succinyltransferase: HND92_18800.
Succinate <=> Succinyl-CoA. ATP + Succinate + CoA <=> ADP + Orthophosphate + Succinyl-CoA (R00405, EC 6.2.1.5). Catalysed by succinyl-CoA synthetase alpha subunit: sucD (HND92_18395); succinyl-CoA synthetase beta subunit: sucC (HND92_18400).
Succinate <=> Fumarate. Quinone + Succinate <=> Hydroquinone + Fumarate (R02164, EC 1.3.5.1). Catalysed by succinate dehydrogenase cytochrome b subunit: sdhC (HND92_12475); succinate dehydrogenase membrane anchor subunit: sdhD (HND92_12480).
L-Threonine <=> 2-Oxobutanoate. L-Threonine <=> 2-Oxobutanoate + Ammonia (R00996, EC 4.3.1.19). Catalysed by threonine dehydratase: HND92_17345.
Penicillin <=> Penicilloic acid. Penicillin + H2O <=> Penicilloic acid (R06363, EC 3.5.2.6). Catalysed by beta-lactamase class A: bla (HND92_08460).
Aminofructose 6-phosphate <=> Iminoerythrose 4-phosphate. Aminofructose 6-phosphate + D-Ribose 5-phosphate <=> Iminoerythrose 4-phosphate + Sedoheptulose 7-phosphate (R06590, EC 2.2.1.1). Catalysed by transketolase: tkt.
AMP <=> ADP. ATP + AMP <=> 2 ADP (R00127, EC 2.7.4.3). Catalysed by adenylate kinase: adk (HND92_08560).
IMP <=> 1-(5'-Phosphoribosyl)-5-formamido-4-imidazolecarboxamide. IMP + H2O <=> 1-(5'-Phosphoribosyl)-5-formamido-4-imidazolecarboxamide (R01127, EC 3.5.4.10). Catalysed by phosphoribosylaminoimidazolecarboxamide formyltransferase / IMP cyclohydrolase: purH (HND92_16070).
IMP <=> Xanthosine 5'-phosphate. IMP + NAD+ + H2O <=> Xanthosine 5'-phosphate + NADH + H+ (R01130, EC 1.1.1.205). Catalysed by IMP dehydrogenase: guaB (HND92_07380).
Xanthosine 5'-phosphate <=> Xanthosine. Xanthosine 5'-phosphate + H2O <=> Xanthosine + Orthophosphate (R02719, EC 3.1.3.5). Catalysed by 5'/3'-nucleotidase: surE (HND92_06660); 5'-nucleotidase / UDP-sugar diphosphatase: HND92_04695.
Sulfate <=> Adenylyl sulfate. ATP + Sulfate <=> Diphosphate + Adenylyl sulfate (R00529, EC 2.7.7.4). Catalysed by sulfate adenylyltransferase subunit 2: cysD (HND92_11040).
Ethanol <=> Acetaldehyde. Ethanol + NAD+ <=> Acetaldehyde + NADH + H+ (R00754, EC 1.1.1.1). Catalysed by S-(hydroxymethyl)glutathione dehydrogenase / alcohol dehydrogenase: HND92_12510; alcohol dehydrogenase, propanol-preferring: adhP (HND92_10805).
5-Phosphoribosylamine <=> 5-Phospho-alpha-D-ribose 1-diphosphate. 5-Phosphoribosylamine + Diphosphate + L-Glutamate <=> L-Glutamine + 5-Phospho-alpha-D-ribose 1-diphosphate + H2O (R01072, EC 2.4.2.14). Catalysed by amidophosphoribosyltransferase: purF (HND92_12105).
Butanoyl-CoA <=> Crotonoyl-CoA. Butanoyl-CoA + FAD <=> FADH2 + Crotonoyl-CoA (R01175, EC 1.3.8.7). Catalysed by acyl-CoA dehydrogenase: HND92_16405.
Apo-[acyl-carrier protein] <=> Acyl-carrier protein. CoA + Apo-[acyl-carrier protein] <=> Adenosine 3',5'-bisphosphate + Acyl-carrier protein (R01625, EC 2.7.8.7). Catalysed by holo-[acyl-carrier protein] synthase: HND92_14375.
(S)-2-Methylbutanoyl-CoA <=> 2-Methylbut-2-enoyl-CoA. (S)-2-Methylbutanoyl-CoA + Acceptor <=> 2-Methylbut-2-enoyl-CoA + Reduced acceptor (R03172, EC 1.3.8.7). Catalysed by acyl-CoA dehydrogenase: HND92_16405.
5-Phosphoribosylamine <=> 5'-Phosphoribosylglycinamide. ATP + 5-Phosphoribosylamine + Glycine <=> ADP + Orthophosphate + 5'-Phosphoribosylglycinamide (R04144, EC 6.3.4.13). Catalysed by phosphoribosylamine---glycine ligase: purD (HND92_10745).
5'-Phosphoribosyl-N-formylglycinamide <=> 2-(Formamido)-N1-(5'-phosphoribosyl)acetamidine. ATP + 5'-Phosphoribosyl-N-formylglycinamide + L-Glutamine + H2O <=> ADP + Orthophosphate + 2-(Formamido)-N1-(5'-phosphoribosyl)acetamidine + L-Glutamate (R04463, EC 6.3.5.3). Catalysed by phosphoribosylformylglycinamidine synthase: purL (HND92_08650).
2-(Formamido)-N1-(5'-phosphoribosyl)acetamidine <=> Aminoimidazole ribotide. ATP + 2-(Formamido)-N1-(5'-phosphoribosyl)acetamidine <=> ADP + Orthophosphate + Aminoimidazole ribotide (R04208, EC 6.3.3.1). Catalysed by phosphoribosylformylglycinamidine cyclo-ligase: HND92_13175.
5-Carboxyamino-1-(5-phospho-D-ribosyl)imidazole <=> 1-(5-Phospho-D-ribosyl)-5-amino-4-imidazolecarboxylate (R07405, EC 5.4.99.18). Catalysed by 5-(carboxyamino)imidazole ribonucleotide mutase: purE (HND92_17830).
1-(5'-Phosphoribosyl)-5-amino-4-(N-succinocarboxamide)-imidazole <=> 1-(5'-Phosphoribosyl)-5-amino-4-imidazolecarboxamide. 1-(5'-Phosphoribosyl)-5-amino-4-(N-succinocarboxamide)-imidazole <=> Fumarate + 1-(5'-Phosphoribosyl)-5-amino-4-imidazolecarboxamide (R04559, EC 4.3.2.2). Catalysed by adenylosuccinate lyase: purB (HND92_18300).
1-(5'-Phosphoribosyl)-5-amino-4-imidazolecarboxamide <=> 1-(5'-Phosphoribosyl)-5-formamido-4-imidazolecarboxamide. 10-Formyltetrahydrofolate + 1-(5'-Phosphoribosyl)-5-amino-4-imidazolecarboxamide <=> Tetrahydrofolate + 1-(5'-Phosphoribosyl)-5-formamido-4-imidazolecarboxamide (R04560, EC 2.1.2.3). Catalysed by phosphoribosylaminoimidazolecarboxamide formyltransferase / IMP cyclohydrolase: purH.
2-Octaprenyl-6-methoxy-1,4-benzoquinone <=> 2-Octaprenyl-3-methyl-6-methoxy-1,4-benzoquinone. 2-Octaprenyl-6-methoxy-1,4-benzoquinone + S-Adenosyl-L-methionine <=> 2-Octaprenyl-3-methyl-6-methoxy-1,4-benzoquinone + S-Adenosyl-L-homocysteine (R04990). Catalysed by demethylmenaquinone methyltransferase / 2-methoxy-6-polyprenyl-1,4-benzoquinol methylase: ubiE.
2-Octaprenyl-3-methyl-5-hydroxy-6-methoxy-1,4-benzoquinone <=> Ubiquinone-8. 2-Octaprenyl-3-methyl-5-hydroxy-6-methoxy-1,4-benzoquinone + S-Adenosyl-L-methionine <=> Ubiquinone-8 + S-Adenosyl-L-homocysteine (R05614, EC 2.1.1.64). Catalysed by 2-polyprenyl-6-hydroxyphenyl methylase / 3-demethylubiquinone-9 3-methyltransferase: ubiG.
UDP-glucose <=> D-Glucose 1-phosphate. UTP + D-Glucose 1-phosphate <=> Diphosphate + UDP-glucose (R00289, EC 2.7.7.9). Catalysed by UTP--glucose-1-phosphate uridylyltransferase: galU (HND92_12985).
UDP-glucose <=> alpha,alpha'-Trehalose 6-phosphate. UDP-glucose + alpha-D-Glucose 6-phosphate <=> UDP + alpha,alpha'-Trehalose 6-phosphate (R02737, EC 2.4.1.15). Catalysed by trehalose 6-phosphate synthase: otsA (HND92_02945).
alpha,alpha'-Trehalose 6-phosphate <=> alpha,alpha-Trehalose. alpha,alpha'-Trehalose 6-phosphate + H2O <=> alpha,alpha-Trehalose + Orthophosphate (R02778, EC 3.1.3.12). Catalysed by trehalose 6-phosphate phosphatase: otsB (HND92_02955).
Prephytoene diphosphate <=> all-trans-Phytoene + Diphosphate (R07270, EC 2.5.1.32). Catalysed by 15-cis-phytoene synthase: hpnD.
Enzyme N6-(dihydrolipoyl)lysine + NAD+ <=> Enzyme N6-(lipoyl)lysine + NADH + H+ (R07618, EC 1.8.1.4). Catalysed by dihydrolipoyl dehydrogenase: lpdA.

Other genes on the map
plsX (HND92_14470): phosphate acyltransferase [K03621; EC 2.3.1.274]

Name of this pathway: Biosynthesis of secondary metabolites - Diaphorobacter sp. JS3050
KEGG pathway dij01110

Modules complete in this genome
Valine/isoleucine biosynthesis, pyruvate => valine / 2-oxobutanoate => isoleucine (M00019)
Cysteine biosynthesis, serine => cysteine (M00021)
Shikimate pathway, phosphoenolpyruvate + erythrose-4P => chorismate (M00022)
Tryptophan biosynthesis, chorismate => tryptophan (M00023)
Phenylalanine biosynthesis, chorismate => phenylpyruvate => phenylalanine (M00024)
Riboflavin biosynthesis, plants and bacteria, GTP => riboflavin/FMN/FAD (M00125)
Histidine biosynthesis, PRPP => histidine (M00026)
Glyoxylate cycle (M00012)
Pantothenate biosynthesis, valine/L-aspartate => pantothenate (M00119)
Heme biosynthesis, plants and bacteria, glutamate => heme (M00121)
Leucine biosynthesis, 2-oxoisovalerate => 2-oxoisocaproate (M00432)
dTDP-L-Rha biosynthesis, Glc-1P => dTDP-L-Rha (M00793)
